One subsystem of Path2Models BMID000000140353, a genome-scale metabolic model of Lactobacillus casei (strain BL23): 22 reactions and 20 genes.
The model assigns no subsystems; reactions are grouped by the KEGG pathway of their KEGG reaction, so a group may be only a fragment of its pathway. Arrows are two-way because the pipeline did not curate directions.

- H2O + D-glyceraldehyde 3-phosphate + L-tryptophan zwitterion <=> L-serine + (1S,2R)-1-C-(indol-3-yl)glycerol 3-phosphate(2-) in the intracellular. L-serine hydro-lyase [adding 1-C-(indol-3-yl)glycerol 3-phosphate; L-tryptophan and glyceraldehyde-3-phosphate-forming] (EC 4.2.1.20), encoded by LCABL_00720 or LCABL_00730 or MetaCyc_GCHL_70_MONOMER or MetaCyc_GCHL_71_MONOMER.
- indole + D-glyceraldehyde 3-phosphate <=> (1S,2R)-1-C-(indol-3-yl)glycerol 3-phosphate(2-) in the intracellular. (1S,2R)-1-C-(indol-3-yl)glycerol 3-phosphate D-glyceraldehyde-3-phosphate-lyase (EC 4.1.2.8, 4.2.1.20), encoded by LCABL_00720 or MetaCyc_GCHL_70_MONOMER or MetaCyc_GCHL_71_MONOMER.
- H(+) + 1-(2-carboxylatophenylamino)-1-deoxy-D-ribulose 5-phosphate(3-) <=> CO(2) + H2O + (1S,2R)-1-C-(indol-3-yl)glycerol 3-phosphate(2-) in the intracellular. 1-(2-Carboxyphenylamino)-1-deoxy-D-ribulose-5-phosphate carboxy-lyase(cyclizing) (EC 4.1.1.48), encoded by LCABL_00750 or MetaCyc_GCHL_73_MONOMER.
- H2O + L-tryptophan zwitterion <=> indole + L-serine in the intracellular. L-serine hydro-lyase (adding indole; L-tryptophan-forming) (EC 4.2.1.122, 4.2.1.20), encoded by LCABL_00730 or LCABL_00720 or MetaCyc_GCHL_70_MONOMER or MetaCyc_GCHL_71_MONOMER.
- 2-oxoglutarate + L-tyrosine zwitterion <=> 3-(4-hydroxyphenyl)pyruvate + L-glutamate in the intracellular. L-tyrosine:2-oxoglutarate aminotransferase (EC 2.6.1.1, 2.6.1.5, 2.6.1.57, 2.6.1.9), encoded by LCABL_16480 or LCABL_16580.
- H(+) + H2O + dioxygen + L-tyrosine zwitterion <=> H(+) + NH4(+) + 3-(4-hydroxyphenyl)pyruvate + hydrogen peroxide in the intracellular. L-Tyrosine:oxygen oxidoreductase (deaminating) (EC 1.4.3.2), encoded by LCABL_16480 or LCABL_16580.
- pyruvate + L-tyrosine zwitterion <=> 3-(4-hydroxyphenyl)pyruvate + L-alanine zwitterion in the intracellular. L-tyrosine:pyruvate aminotransferase (EC 2.6.1.58), encoded by LCABL_16480 or LCABL_16580.
- pyruvate + L-phenylalanine <=> keto-phenylpyruvate + L-alanine zwitterion in the intracellular. L-phenylalanine:pyruvate aminotransferase (EC 2.6.1.58), encoded by LCABL_16480 or LCABL_16580.
- 2-oxoglutarate + L-phenylalanine <=> keto-phenylpyruvate + L-glutamate in the intracellular. L-Phenylalanine:2-oxoglutarate aminotransferase (EC 2.6.1.1, 2.6.1.24, 2.6.1.42, 2.6.1.5, 2.6.1.57, 2.6.1.58, 2.6.1.60, 2.6.1.7, 2.6.1.9), encoded by LCABL_16480 or LCABL_16580 or MetaCyc_GCHL_913_MONOMER or MetaCyc_GCHL_2308_MONOMER or MetaCyc_GCHL_1685_MONOMER.
- H(+) + anthranilate + pyruvate + L-glutamate <=> chorismate(2-) + L-glutamine zwitterion in the intracellular. Chorismate pyruvate-lyase (amino-accepting) (EC 4.1.3.27), encoded by MetaCyc_GCHL_74_MONOMER.
- chorismate(2-) <=> prephenate in the intracellular. Chorismate pyruvatemutase (EC 5.4.99.5), encoded by LCABL_12100.
- chorismate(2-) + phosphate <=> 5-O-(1-carboxylatovinyl)-3-phosphonatoshikimate in the intracellular. 5-O-(1-Carboxyvinyl)-3-phosphoshikimate phosphate-lyase (chorismate-forming) (EC 4.2.3.5), no gene assigned.
- 3-phosphoshikimate + phosphoenolpyruvate <=> 5-O-(1-carboxylatovinyl)-3-phosphonatoshikimate + phosphate in the intracellular. Phosphoenolpyruvate:3-phosphoshikimate 5-O-(1-carboxyvinyl)-transferase (EC 2.5.1.19), no gene assigned.
- H2O + NAD(+) + L-phenylalanine <=> H(+) + NADH(2-) + NH4(+) + keto-phenylpyruvate in the intracellular. L-phenylalanine:NAD+ oxidoreductase (deaminating) (EC 1.4.1.20, 1.4.1.9), encoded by LCABL_16480 or LCABL_16580.
- H(+) + NADH(2-) + 3-Dehydroshikimate <=> shikimate + NAD(+) in the intracellular. shikimate:NAD+ 3-oxidoreductase (EC 1.1.1.-, 1.1.1.25, 1.1.1.282), encoded by LCABL_05410 or LCABL_05430.
- H(+) + NADPH + 3-Dehydroshikimate <=> NADP(+) + shikimate in the intracellular. Shikimate:NADP+ 3-oxidoreductase (EC 1.1.1.25, 1.1.1.282), encoded by LCABL_05410 or LCABL_05430 or MetaCyc_GCHL_528_MONOMER or MetaCyc_GCHL_530_MONOMER.
- 3-Dehydroshikimate + pyrroloquinoline quinol(3-) <=> pyrroloquinoline quinone + shikimate in the intracellular. Shikimate:pyrroloquinoline-quinone 3-oxidoreductase (EC 1.1.5.8, 1.1.99.25), encoded by LCABL_05410 or LCABL_05430.
- H(+) + 3-phosphoshikimate + ADP <=> ATP + shikimate in the intracellular. ATP:shikimate 3-phosphotransferase (EC 2.7.1.71), encoded by MetaCyc_GCHL_530_MONOMER.
- H2O + dioxygen + L-phenylalanine <=> NH4(+) + keto-phenylpyruvate + hydrogen peroxide in the intracellular. L-Phenylalanine:oxygen oxidoreductase (deaminating) (EC 1.4.3.2), encoded by LCABL_16480 or LCABL_16580.
- anthranilate + 5-phosphoribosyl diphosphate <=> diphosphate(3-) + N-(5-phosphonato-beta-D-ribosyl)anthranilate in the intracellular. N-(5-Phospho-D-ribosyl)anthranilate:pyrophosphate phosphoribosyl-transferase (EC 2.4.2.18), encoded by LCABL_00760 or MetaCyc_GCHL_74_MONOMER.
- N-(5-phosphonato-beta-D-ribosyl)anthranilate <=> 1-(2-carboxylatophenylamino)-1-deoxy-D-ribulose 5-phosphate(3-) in the intracellular. N-(5-Phospho-beta-D-ribosyl)anthranilate ketol-isomerase (EC 5.3.1.24), encoded by LCABL_00740 or MetaCyc_GCHL_72_MONOMER.
- H2O + 3-Dehydroshikimate <=> (-)-3-dehydroquinate in the intracellular. 3-Dehydroquinate hydro-lyase (EC 4.2.1.10), encoded by MetaCyc_GCHL_530_MONOMER.

Genes: LCABL_00720, LCABL_00730, MetaCyc_GCHL_70_MONOMER, MetaCyc_GCHL_71_MONOMER, LCABL_16480, LCABL_16580, LCABL_00750, MetaCyc_GCHL_73_MONOMER, LCABL_00740, MetaCyc_GCHL_72_MONOMER, LCABL_00760, MetaCyc_GCHL_74_MONOMER, LCABL_12100, LCABL_05410, LCABL_05430, MetaCyc_GCHL_528_MONOMER, MetaCyc_GCHL_530_MONOMER, MetaCyc_GCHL_913_MONOMER, MetaCyc_GCHL_2308_MONOMER, MetaCyc_GCHL_1685_MONOMER

Subsystem: Phenylalanine, tyrosine and tryptophan biosynthesis